One subsystem of AGORA2 Acinetobacter haemolyticus CIP 64 3, a genome-scale metabolic model of Acinetobacter haemolyticus CIP 64 3, version 2.01: 141 reactions and 115 genes.

reaction | equation | compartment | EC | gene rule | PMID
Demand for ATP, Cytosolic | ATP + H2O => ADP + H+ + phosphate | cytosol | - | - | -
DNA replication | => DNA replication | cytosol | - | unknown gene and (F927_RS13925 or WP_005086186.1) and unknown gene and F927_RS03250 and F927_RS09895 and F927_RS13685 and (F927_RS16485 or F927_RS01850) and F927_RS16135 and F927_RS08885 and F927_RS00275 and unknown gene and F927_RS03375 and (DS737_RS04800 or F927_RS13690) and F927_RS15775 and unknown gene and F927_RS03260 and F927_RS02630 and F927_RS08485 and (WP_005081514.1 or F927_RS03540) and F927_RS12555 and F927_RS03380 and (gyrB or F927_RS13675) and unknown gene | -
Protein biosynthesis | => Protein biosynthesis | cytosol | - | F927_RS14550 and F927_RS14655 and F927_RS15110 and F927_RS14580 and F927_RS07065 and (F927_RS11525 or F927_RS08715) and F927_RS14545 and F927_RS14660 and F927_RS07920 and F927_RS11180 and F927_RS10930 and F927_RS07325 and F927_RS14635 and F927_RS14540 and F927_RS14565 and F927_RS08935 and F927_RS14885 and F927_RS07315 and F927_RS14605 and F927_RS13600 and F927_RS05370 and F927_RS08440 and F927_RS14590 and F927_RS03410 and F927_RS14640 and F927_RS11960 and F927_RS13635 and F927_RS14645 and F927_RS06995 and F927_RS14525 and F927_RS12545 and F927_RS14620 and F927_RS09320 and F927_RS08160 and F927_RS14615 and F927_RS14630 and F927_RS05380 and F927_RS14880 and (F927_RS10955 or F927_RS09315) and F927_RS03120 and F927_RS15380 and F927_RS11955 and F927_RS03625 and F927_RS05285 and F927_RS12020 and F927_RS14570 and F927_RS05375 and F927_RS14650 and F927_RS07000 and F927_RS05080 and F927_RS09325 and F927_RS14595 and F927_RS03620 and F927_RS14625 and unknown gene and F927_RS08095 and F927_RS11920 and F927_RS08165 and F927_RS11980 and F927_RS12945 and (F927_RS16635 or WP_005087405.1) and F927_RS06555 and F927_RS06975 and F927_RS14535 and F927_RS13695 and F927_RS10985 and F927_RS14585 and F927_RS08445 and F927_RS06760 and F927_RS11985 and F927_RS14600 and F927_RS07320 and F927_RS14560 and F927_RS14575 and unknown gene and F927_RS14610 and F927_RS15125 | -
RNA transcription | => RNA transcription | cytosol | - | unknown gene and F927_RS14530 and (rnpA or F927_RS13700) and (rnc or F927_RS10765) and unknown genes and F927_RS09090 and F927_RS12695 and (F927_RS06920 or F927_RS10160 or rpoD) and F927_RS15115 and F927_RS09310 and F927_RS05090 and F927_RS09305 | -
Boundary reactions, cytosol, leaves the system: 4-Hydroxy-benzyl alcohol; 5-deoxyribose; S-Adenosyl-4-methylthio-2-oxobutanoate; Sodium; Biotin; 5-Deoxyadenosine; KDO(2)-lipid IV(A) with laurate; [ThiS protein].
Boundary reactions, extracellular space, both ways: 4-Aminobutanoate; 7-Aminoclonazepam; L-cysteate(1-); Acetate; Acetaldehyde; N-acetyl-D-glucosamine; 2-Oxoglutarate; D-alanine; L-alanine; L-alanyl-L-aspartate; L-alanyl-L-glutamine; L-alanyl-L-glutamate; L-alanylglycine; L-alanyl-L-histidine; L-alanyl-L-leucine; L-alanyl-L-threonine; 7-Amino Nitrozepam; Arbutin; L-arginine; L-asparagine; L-aspartate; butanesulfonate; calcium(2+); Cadmium; L-cysteinylglycine; Chloramphenicol; Choline; Chloride; Carbon dioxide; Co2+; Cu2+; Clonazepam; 2-deoxy-D-ribose; Ethanolamine; ethanesulfonate; Ethanol; Fe2+; Fe3+; Ferrichrome; D-Fructose; Fumarate; galactitol; D-Glucosamine; glycolaldehyde; D-glucose; L-glutamate; Glycine; Glycyl-L-asparagine; Glycyl-L-aspartate; glycine betaine; Glycerol; Gly-Cys; Glycyl-L-glutamine; Glycyl-L-glutamate; Glycylleucine; Glycyl-L-methionine; Glycylphenylalanine; Glycylproline; Glycyl-L-tyrosine; proton; Water; Hexadecanoate (n-C16:0); hexanesulfonate; Hg2+; L-histidine; Hypoxanthine; L-isoleucine; Isethionic acid; potassium; L-leucine; L-lysine; L-malate; Maltose; D-Mannose; methanol; D-Methionine; L-methionine; L-methionyl-L-alanine; L-methionine-R-sulfoxide; L-Methionine Sulfoxide; magnesium; Mn2+; D-Mannitol; 3-(n-Morpholino)Propanesulfonic Acid; Menaquinone 8; methanesulfonate; Sodium; Nitrosochloramphenicol; Ammonium; Nitrite; Nitrate; Nitrazepam, Benzalin, Neozepam; O2; octadecanoate (n-C18:0); oxalate(2-); Lead; L-phenylalanine; Protoheme; hydrogenphosphate; Pimelate; (R)-Pantothenate; Diphosphate; L-proline; R406; R788 (Fostamatinib); D-ribose; Salicin; D-glucitol; D-serine; L-serine; sulfate; Spermidine; Succinate; Sucrose; sulfoacetate; Taurine; Thiamin; Trehalose; L-tryptophan; thiosulfate(2-); tetradecanoate (n-C14:0); L-tyrosine; uracil; L-valine; Xanthine; Zinc.
Boundary reactions, cytosol, both ways: Produced biomass; Sulfur; Thiocarboxy-[ThiS protein].

Subsystem: Exchange/demand reaction